One subsystem of AGORA2 Salmonella enterica subsp enterica serovar Enteritidis str LA5, a genome-scale metabolic model of Salmonella enterica subsp enterica serovar Enteritidis str LA5, version 2.01: 32 reactions and 54 genes.

- 5-Dehydro-D-gluconate + proton + Nicotinamide adenine dinucleotide phosphate - reduced <=> D-gluconate + Nicotinamide adenine dinucleotide phosphate in the cytosol. 5-dehydro-D-gluconate reductase (EC 1.1.1.69), encoded by (SELA5_RS13545 or SELA5_RS22175) or (WP_000125686.1 or WP_000998685.1). MetaNetX MNXR7181.
- Gluconolactone + Water <=> D-gluconate + proton in the cytosol. D-Glucono-1,5-lactone lactonohydrolase (EC 3.1.1.17), encoded by WP_000210982.1. MetaNetX MNXR5689.
- D-gluconate => 2-Dehydro-3-deoxy-D-gluconate + Water in the cytosol. Gluconate dehydratase (EC 4.2.1.39), encoded by WP_001273723.1 or SELA5_RS06985. MetaNetX MNXR7637.
- ATP + D-gluconate => 6-Phospho-D-gluconate + ADP + proton in the cytosol. gluconokinase (EC 2.7.1.12), encoded by (WP_000108340.1 or SELA5_RS17805 or SELA5_RS13555) or (WP_000108340.1 or SELA5_RS13555 or SELA5_RS17805). Rhea 19436; KEGG R01737; MetaNetX MNXR100390.
- 6-Phospho-D-gluconate => 2-Dehydro-3-deoxy-D-gluconate 6-phosphate + Water in the cytosol. 6-phosphogluconate dehydratase (EC 4.2.1.12), encoded by 1147754.3.4107_2.peg. MetaNetX MNXR1874.
- 2-Dehydro-3-deoxy-D-gluconate 6-phosphate => Glyceraldehyde 3-phosphate + Pyruvate in the cytosol. 2-dehydro-3-deoxy-phosphogluconate aldolase (EC 4.1.2.14), no gene assigned.
- Glyceraldehyde 3-phosphate + Sedoheptulose 7-phosphate <=> D-Erythrose 4-phosphate + D-Fructose 6-phosphate in the cytosol. Transaldolase (EC 2.2.1.2), encoded by 1147754.3.1123_41.peg or 1147754.3.375_41.peg. KEGG R01827; MetaNetX MNXR104715.
- Sedoheptulose 1,7-bisphosphate <=> Dihydroxyacetone phosphate + D-Erythrose 4-phosphate in the cytosol. Sedoheptulose 1,7-bisphosphate D-glyceraldehyde-3-phosphate-lyase (EC 4.1.2.13), encoded by SELA5_RS13735 or SELA5_RS07950. MetaNetX MNXR2186.
- D-Erythrose 4-phosphate + D-xylulose 5-phosphate(2-) <=> D-Fructose 6-phosphate + Glyceraldehyde 3-phosphate in the cytosol. Transketolase (EC 2.2.1.1), encoded by 1147754.3.1122_42.peg or 1147754.3.168_43.peg or 1147754.3.169_44.peg or 1147754.3.2765_42.peg. KEGG R01830; MetaNetX MNXR104869.
- proton + Thiamine diphosphate + D-xylulose 5-phosphate(2-) <=> alpha,beta-Dihydroxyethyl-ThDP + Glyceraldehyde 3-phosphate in the cytosol. D-xylulose-5-phosphate:thiamin diphosphate glycolaldehydetransferase, encoded by WP_000006777.1.
- alpha-D-Ribose 5-phosphate + D-xylulose 5-phosphate(2-) <=> Glyceraldehyde 3-phosphate + Sedoheptulose 7-phosphate in the cytosol. Transketolase (EC 2.2.1.1), encoded by 1147754.3.1122_42.peg or 1147754.3.168_43.peg or 1147754.3.169_44.peg or 1147754.3.2765_42.peg. MetaNetX MNXR104868.
- ATP + Sedoheptulose 7-phosphate => ADP + proton + Sedoheptulose 1,7-bisphosphate in the cytosol. ATPSedoheptulose 7-phosphate 1-phosphotransferase (EC 2.7.1.11), encoded by SELA5_RS11525. MetaNetX MNXR4174.
- 6-Phospho-D-gluconate + Nicotinamide adenine dinucleotide phosphate => Carbon dioxide + Nicotinamide adenine dinucleotide phosphate - reduced + D-ribulose 5-phosphate(2-) in the cytosol. Phosphogluconate Dehydrogenase (EC 1.1.1.351, 1.1.1.44), encoded by 1147754.3.1652_18.peg. Rhea 10119; KEGG R01528; MetaNetX MNXR100389.
- D-ribulose 5-phosphate(2-) <=> D-xylulose 5-phosphate(2-) in the cytosol. Ribulose 5-Phosphate 3-Epimerase (EC 5.1.3.1), encoded by (SELA5_RS11615 or WP_000816284.1 or SELA5_RS17520) or (SELA5_RS08190 or WP_001523512.1). KEGG R01529; MetaNetX MNXR104083.
- alpha-D-Ribose 5-phosphate <=> D-ribulose 5-phosphate(2-) in the cytosol. Ribose-5-Phosphate Isomerase (EC 5.3.1.6), no gene assigned. MetaNetX MNXR104084.
- ATP + 2-deoxy-D-ribose => 2-deoxy-D-ribose 5-phosphate(2-) + ADP + proton in the cytosol. Deoxyribokinase (EC 2.7.1.15), encoded by WP_001520529.1 or SELA5_RS17035 or WP_000844728.1 or WP_000350272.1 or SELA5_RS08910. Rhea 30874; KEGG R02750; MetaNetX MNXR97781.
- 2-deoxy-D-ribose 5-phosphate(2-) => Acetaldehyde + Glyceraldehyde 3-phosphate in the cytosol. Deoxyribose-Phosphate Aldolase (EC 4.1.2.4), no gene assigned. Rhea 12824; KEGG R01066; MetaNetX MNXR97787.
- 2-Deoxy-D-ribose 1-phosphate <=> 2-deoxy-D-ribose 5-phosphate(2-) in the cytosol. 2-Deoxy-D-Ribose 1-Phosphate 1, 5-Phosphomutase Ec:5.4.2.7, encoded by (WP_000816454.1 or SELA5_RS01780) or SELA5_RS12875. MetaNetX MNXR4396.
- D-Glucose 6-phosphate + Nicotinamide adenine dinucleotide phosphate => 6-phospho-D-glucono-1,5-lactone + proton + Nicotinamide adenine dinucleotide phosphate - reduced in the cytosol. glucose 6-phosphate dehydrogenase, encoded by SELA5_RS20460 or (WP_000240837.1 or WP_000301711.1).
- 6-phospho-D-glucono-1,5-lactone + Water => 6-Phospho-D-gluconate + proton in the cytosol. 6-Phosphogluconolactonase (EC 3.1.1.31), encoded by 1147754.3.2095_32.peg. Rhea 12559; KEGG R02035; MetaNetX MNXR102539.
- D-glucose [periplasm] + Water [periplasm] + Ubiquinone-8 [cytosol] => D-gluconate [periplasm] + proton [periplasm] + Ubiquinol-8 [cytosol]. Glucose dehydrogenase (ubiquinone-8 as acceptor), periplasmatic, no gene assigned.
- beta D-glucose + Menaquinone 8 <=> Gluconolactone + Menaquinol 8 in the cytosol. beta-D-Glucose:quinone 1-oxoreductase (menaquinone), encoded by 1147754.3.2007_17.peg or 1147754.3.3480_17.peg.
- beta D-glucose + Ubiquinone-8 => Gluconolactone + Ubiquinol-8 in the cytosol. beta-D-Glucose:quinone 1-oxoreductase (ubiquinone), irreversible, encoded by 1147754.3.2007_17.peg or 1147754.3.3480_17.peg.
- Sedoheptulose + ATP <=> Sedoheptulose 1-phosphate + ADP + proton in the cytosol. ATP:Sedoheptulose 1-Phosphotransferase (EC 2.7.1.3), encoded by SELA5_RS16985. KEGG R03819.
- 5-Dehydro-D-gluconate + proton + Nicotinamide adenine dinucleotide - reduced <=> L-Idonate + Nicotinamide adenine dinucleotide in the cytosol. L-idonate 5-dehydrogenase (EC 1.1.1.264), encoded by (SELA5_RS22165 or SELA5_RS13550 or WP_000453347.1 or WP_001131635.1) or (SELA5_RS22165 or WP_001131635.1 or SELA5_RS13550 or WP_000453347.1). MetaNetX MNXR21918.
- 5-Dehydro-D-gluconate + proton + Nicotinamide adenine dinucleotide phosphate - reduced => L-Idonate + Nicotinamide adenine dinucleotide phosphate in the cytosol. L-indonate 5-dehydrogenase (NADP) (EC 1.1.1.264), encoded by (SELA5_RS22165 or SELA5_RS13550 or WP_000453347.1 or WP_001131635.1) or (WP_000453347.1 or SELA5_RS13550 or WP_001131635.1 or SELA5_RS22165). MetaNetX MNXR6719.
- alpha-D-Ribose 1-phosphate <=> alpha-D-Ribose 5-phosphate in the cytosol. Phosphopentomutase (EC 5.4.2.-, 5.4.2.2, 5.4.2.7), encoded by (SELA5_RS01780 or WP_000816454.1) or SELA5_RS12875. MetaNetX MNXR103115.
- ATP + alpha-D-Ribose 5-phosphate <=> AMP + proton + 5-Phospho-alpha-D-ribose 1-diphosphate in the cytosol. Phosphoribosylpyrophosphate Synthetase (EC 2.7.6.1), encoded by (SELA5_RS21205 or WP_001518537.1) or WP_000226831.1. MetaNetX MNXR103215.
- ATP + D-ribose => ADP + proton + alpha-D-Ribose 5-phosphate in the cytosol. Ribokinase (EC 2.7.1.15), encoded by SELA5_RS17035 or WP_001520529.1 or WP_000350272.1 or SELA5_RS08910 or WP_000844728.1. MetaNetX MNXR103431.
- ATP + D-ribulose => ADP + proton + D-ribulose 5-phosphate(2-) in the cytosol. D-Ribulokinase (EC 2.7.1.47), encoded by (SELA5_RS00385 or WP_000951810.1) or (WP_001182156.1 or SELA5_RS07920).
- ATP + L-Ribulose => ADP + proton + L-Ribulose 5-phosphate in the cytosol. L-ribulokinase (L-ribulose) (EC 2.7.1.16), encoded by SELA5_RS00385 or WP_000951810.1. MetaNetX MNXR5448.
- ATP + D-xylulose => ADP + proton + D-xylulose 5-phosphate(2-) in the cytosol. Xylulokinase (EC 2.7.1.17), encoded by SELA5_RS12055. KEGG R01639; MetaNetX MNXR105255.

Subsystem: Pentose phosphate pathway